metaCyc (sthiele/pyasp): phosphatidate metabolism, as a signaling molecule
Organism: an organism or community that the file does not name
3 reactions.
The model file names no subsystems; reactions are grouped by the subsystem or pathway that their identifiers have in BiGG, VMH, KEGG or MetaCyc, so a group may be only a fragment of its pathway.

1. 1,2-diacyl-sn-glycerol 3-phosphate phosphohydrolase (RXN0-4461)
   a 1,2-diacyl-sn-glycerol 3-diphosphate: C5H5O11R1R2P2 + H2O: H2O <-> a 1,2-diacylglycerol-3-phosphate: C5H5O8R1R2P + phosphate: HO4P + 2 H+: H  (CCO-PERI-BAC)

2. 1,2-diacylglycerol kinase (ambiguous) (DIACYLGLYKIN-RXN)
   ATP: C10H13N5O13P3 + a 1,2-diacylglycerol: C5H6O5R1R2 <-> a 1,2-diacylglycerol-3-phosphate: C5H5O8R1R2P + ADP: C10H12N5O10P2  (CCO-CYTOSOL)

3. 1,2-diacyl-sn-glycerol 3-phosphate phosphohydrolase (RXN-11277)
   a 1,2-diacyl-sn-glycerol 3-diphosphate: C5H5O11R1R2P2 + H2O: H2O <-> a 1,2-diacylglycerol-3-phosphate: C5H5O8R1R2P + phosphate: HO4P  (CCO-CYTOSOL)